Pathway: Carbon metabolism - Vibrio vulnificus YJ016
KEGG pathway vvy01200
Organism: Vibrio vulnificus YJ016 (Prokaryotes > Bacteria > other Gammaproteobacteria > Vibrio)
Derived from the reference map by orthology, which does not show that the pathway is active here.
Class: Pathway map

Carbon metabolism is the most basic aspect of life. This map presents an overall view of central carbon metabolism, where the number of carbons is shown for each compound denoted by a circle, excluding a cofactor (CoA, CoM, THF, or THMPT) that is replaced by an asterisk. The map contains carbon utilization pathways of glycolysis (map00010), pentose phosphate pathway (map00030), and citrate cycle (map00020), and six known carbon fixation pathways (map00710 and map00720) as well as some pathways of methane metabolism (map00680). The six carbon fixation pathways are: (1) reductive pentose phosphate cycle (Calvin cycle) in plants and cyanobacteria that perform oxygenic photosynthesis, (2) reductive citrate cycle in photosynthetic green sulfur bacteria and some chemolithoautotrophs, (3) 3-hydroxypropionate bi-cycle in photosynthetic green nonsulfur bacteria, two variants of 4-hydroxybutyrate pathways in Crenarchaeota called (4) hydroxypropionate-hydroxybutyrate cycle and (5) dicarboxylate-hydroxybutyrate cycle, and (6) reductive acetyl-CoA pathway in methanogenic bacteria.

## Pentose phosphate pathway (Pentose phosphate cycle) (module M00004, complete in this genome)
1) beta-D-Glucose 6-phosphate => D-Glucono-1,5-lactone 6-phosphate. beta-D-Glucose 6-phosphate + NADP+ <=> D-Glucono-1,5-lactone 6-phosphate + NADPH + H+ (R02736, EC 1.1.1.363, 1.1.1.49). Catalysed by glucose-6-phosphate 1-dehydrogenase: VV1605. Alternatively: beta-D-Glucose 6-phosphate + NAD+ <=> D-Glucono-1,5-lactone 6-phosphate + NADH + H+ (R10907, EC 1.1.1.363). Catalysed by glucose-6-phosphate 1-dehydrogenase: VV1605.
2) D-Glucono-1,5-lactone 6-phosphate => 6-Phospho-D-gluconate. D-Glucono-1,5-lactone 6-phosphate + H2O <=> 6-Phospho-D-gluconate (R02035, EC 3.1.1.31). Catalysed by 6-phosphogluconolactonase: VV1606.
3) 6-Phospho-D-gluconate => D-Ribulose 5-phosphate. 6-Phospho-D-gluconate + NADP+ <=> D-Ribulose 5-phosphate + CO2 + NADPH + H+ (R01528, EC 1.1.1.44). Catalysed by 6-phosphogluconate dehydrogenase: VV1607. Alternatively: 6-Phospho-D-gluconate + NAD+ <=> D-Ribulose 5-phosphate + CO2 + NADH + H+ (R10221, EC 1.1.1.343). Catalysed by 6-phosphogluconate dehydrogenase: VV1607.
4) D-Ribulose 5-phosphate <=> D-Xylulose 5-phosphate (R01529, EC 5.1.3.1). Catalysed by ribulose-phosphate 3-epimerase: VV2985.
5) From the product of step 3: D-Ribulose 5-phosphate <=> D-Ribose 5-phosphate. D-Ribose 5-phosphate <=> D-Ribulose 5-phosphate (R01056, EC 5.3.1.6). Catalysed by ribose 5-phosphate isomerase A: VV2850.
6) D-Ribose 5-phosphate + D-Xylulose 5-phosphate <=> Sedoheptulose 7-phosphate + D-Glyceraldehyde 3-phosphate. Sedoheptulose 7-phosphate + D-Glyceraldehyde 3-phosphate <=> D-Ribose 5-phosphate + D-Xylulose 5-phosphate (R01641, EC 2.2.1.1). Catalysed by transketolase: VV2862, VVA1102.
7) Sedoheptulose 7-phosphate + D-Glyceraldehyde 3-phosphate <=> D-Erythrose 4-phosphate + D-Fructose 6-phosphate (R08575, EC 2.2.1.2). Catalysed by transaldolase: VVA1101.
8) D-Erythrose 4-phosphate + D-Xylulose 5-phosphate <=> D-Fructose 6-phosphate + D-Glyceraldehyde 3-phosphate. D-Fructose 6-phosphate + D-Glyceraldehyde 3-phosphate <=> D-Erythrose 4-phosphate + D-Xylulose 5-phosphate (R01067, EC 2.2.1.1). Catalysed by transketolase: VV2862, VVA1102.
9) D-Fructose 6-phosphate <=> alpha-D-Glucose 6-phosphate. alpha-D-Glucose 6-phosphate <=> D-Fructose 6-phosphate (R13199, EC 5.3.1.9). Catalysed by glucose-6-phosphate isomerase: VV2975.
10) alpha-D-Glucose 6-phosphate <=> beta-D-Glucose 6-phosphate (R02739, EC 5.3.1.9). Catalysed by glucose-6-phosphate isomerase: VV2975.

## Citrate cycle (TCA cycle, Krebs cycle) (module M00009, complete in this genome)
1) Acetyl-CoA + Oxaloacetate <=> Citrate. Citrate + CoA <=> Acetyl-CoA + H2O + Oxaloacetate (R00351, EC 2.3.3.1, 2.3.3.5). Catalysed by citrate synthase: VV1027; 2-methylcitrate synthase: VV1530.
2) Citrate => Isocitrate. Citrate <=> cis-Aconitate + H2O (R01325, EC 4.2.1.3). Catalysed by aconitate hydratase 2 / 2-methylisocitrate dehydratase: VV2753. Then: Isocitrate <=> cis-Aconitate + H2O (R01900, EC 4.2.1.3). Catalysed by aconitate hydratase 2 / 2-methylisocitrate dehydratase: VV2753. Alternatively: Citrate <=> Isocitrate (R01324, EC 4.2.1.3). Catalysed by aconitate hydratase 2 / 2-methylisocitrate dehydratase: VV2753.
3) Isocitrate => 2-Oxoglutarate. Isocitrate + NADP+ <=> Oxalosuccinate + NADPH + H+ (R01899, EC 1.1.1.42). Catalysed by isocitrate dehydrogenase: VV2325. Then: Oxalosuccinate <=> 2-Oxoglutarate + CO2 (R00268, EC 1.1.1.42). Catalysed by isocitrate dehydrogenase: VV2325. Alternatively: Isocitrate + NADP+ <=> 2-Oxoglutarate + CO2 + NADPH + H+ (R00267, EC 1.1.1.42). Catalysed by isocitrate dehydrogenase: VV2325.
4) 2-Oxoglutarate + Enzyme N6-(lipoyl)lysine => [Dihydrolipoyllysine-residue succinyltransferase] S-succinyldihydrolipoyllysine. 2-Oxoglutarate + Thiamin diphosphate <=> 3-Carboxy-1-hydroxypropyl-ThPP + CO2 (R00621, EC 1.2.4.2). Catalysed by 2-oxoglutarate dehydrogenase E1 component: VV1032. Then: 3-Carboxy-1-hydroxypropyl-ThPP + Enzyme N6-(lipoyl)lysine <=> [Dihydrolipoyllysine-residue succinyltransferase] S-succinyldihydrolipoyllysine + Thiamin diphosphate (R03316, EC 1.2.4.2). Catalysed by 2-oxoglutarate dehydrogenase E1 component: VV1032. Alternatively: 2-Oxoglutarate + Enzyme N6-(lipoyl)lysine <=> [Dihydrolipoyllysine-residue succinyltransferase] S-succinyldihydrolipoyllysine + CO2 (R01700, EC 1.2.4.2). Catalysed by 2-oxoglutarate dehydrogenase E1 component: VV1032.
5) [Dihydrolipoyllysine-residue succinyltransferase] S-succinyldihydrolipoyllysine => Succinyl-CoA + Enzyme N6-(dihydrolipoyl)lysine. Succinyl-CoA + Enzyme N6-(dihydrolipoyl)lysine <=> CoA + [Dihydrolipoyllysine-residue succinyltransferase] S-succinyldihydrolipoyllysine (R02570, EC 2.3.1.61). Catalysed by 2-oxoglutarate dehydrogenase E2 component (dihydrolipoamide succinyltransferase): VV1033.
6) Enzyme N6-(dihydrolipoyl)lysine => Enzyme N6-(lipoyl)lysine. Enzyme N6-(dihydrolipoyl)lysine + NAD+ <=> Enzyme N6-(lipoyl)lysine + NADH + H+ (R07618, EC 1.8.1.4). Catalysed by dihydrolipoyl dehydrogenase: VV2771.
7) Succinyl-CoA <=> Succinate. ATP + Succinate + CoA <=> ADP + Orthophosphate + Succinyl-CoA (R00405, EC 6.2.1.5). Catalysed by succinyl-CoA synthetase alpha subunit: VV1035; succinyl-CoA synthetase beta subunit: VV1034.
8) Succinate <=> Fumarate. Quinone + Succinate <=> Hydroquinone + Fumarate (R02164, EC 1.3.5.1). Catalysed by succinate dehydrogenase flavoprotein subunit: VV1030; succinate dehydrogenase iron-sulfur subunit: VV1031; succinate dehydrogenase cytochrome b subunit: VV1028; succinate dehydrogenase membrane anchor subunit: VV1029; succinate dehydrogenase flavoprotein subunit: VV3097; succinate dehydrogenase iron-sulfur subunit: VV3098; succinate dehydrogenase subunit C: VV3099; succinate dehydrogenase subunit D: VV3100.
9) Fumarate <=> (S)-Malate. (S)-Malate <=> Fumarate + H2O (R01082, EC 4.2.1.2). Catalysed by fumarate hydratase, class I: VV2079.
10) (S)-Malate <=> Oxaloacetate. (S)-Malate + NAD+ <=> Oxaloacetate + NADH + H+ (R00342, EC 1.1.1.37). Catalysed by malate dehydrogenase: VV0467.

## Glycolysis, core module involving three-carbon compounds (module M00002, complete in this genome)
1) Glycerone phosphate <=> D-Glyceraldehyde 3-phosphate. D-Glyceraldehyde 3-phosphate <=> Glycerone phosphate (R01015, EC 5.3.1.1). Catalysed by triosephosphate isomerase (TIM): VV3025.
2) D-Glyceraldehyde 3-phosphate <=> 3-Phospho-D-glyceroyl phosphate. D-Glyceraldehyde 3-phosphate + Orthophosphate + NAD+ <=> 3-Phospho-D-glyceroyl phosphate + NADH + H+ (R01061, EC 1.2.1.12). Catalysed by glyceraldehyde 3-phosphate dehydrogenase (phosphorylating): VV1147, VVA1232.
3) 3-Phospho-D-glyceroyl phosphate <=> 3-Phospho-D-glycerate. ATP + 3-Phospho-D-glycerate <=> ADP + 3-Phospho-D-glyceroyl phosphate (R01512, EC 2.7.2.3). Catalysed by phosphoglycerate kinase: VV2858.
4) 3-Phospho-D-glycerate <=> 2-Phospho-D-glycerate. 2-Phospho-D-glycerate <=> 3-Phospho-D-glycerate (R01518, EC 5.4.2.12). Catalysed by 2,3-bisphosphoglycerate-independent phosphoglycerate mutase: VV3082.
5) 2-Phospho-D-glycerate <=> Phosphoenolpyruvate. 2-Phospho-D-glycerate <=> Phosphoenolpyruvate + H2O (R00658, EC 4.2.1.11). Catalysed by enolase 1/2/3: VV2818.
6) Phosphoenolpyruvate => Pyruvate. ATP + Pyruvate <=> ADP + Phosphoenolpyruvate (R00200, EC 2.7.1.40). Catalysed by pyruvate kinase: VV0500, VV1289, VVA0713.

## Methylcitrate cycle (module M00982, complete in this genome)
1) Oxaloacetate + Propanoyl-CoA <=> 2-Methylcitrate. 2-Methylcitrate + CoA <=> Propanoyl-CoA + Oxaloacetate + H2O (R00931, EC 2.3.3.5). Catalysed by 2-methylcitrate synthase: VV1530.
2) 2-Methylcitrate => 2-Methyl-trans-aconitate. 2-Methylcitrate <=> 2-Methyl-trans-aconitate + H2O (R11263, EC 4.2.1.117). Catalysed by 2-methylcitrate dehydratase (2-methyl-trans-aconitate forming): VV1531.
3) 2-Methyl-trans-aconitate <=> (Z)-But-2-ene-1,2,3-tricarboxylate (R11264, EC 5.3.3.-). Catalysed by 2-methylaconitate isomerase: VV1532.
4) (Z)-But-2-ene-1,2,3-tricarboxylate <=> (2S,3R)-3-Hydroxybutane-1,2,3-tricarboxylate. (2S,3R)-3-Hydroxybutane-1,2,3-tricarboxylate <=> (Z)-But-2-ene-1,2,3-tricarboxylate + H2O (R04425, EC 4.2.1.99). Catalysed by aconitate hydratase 2 / 2-methylisocitrate dehydratase: VV2753.
5) (2S,3R)-3-Hydroxybutane-1,2,3-tricarboxylate <=> Succinate. (2S,3R)-3-Hydroxybutane-1,2,3-tricarboxylate <=> Pyruvate + Succinate (R00409, EC 4.1.3.30). Catalysed by isocitrate/methylisocitrate lyase: VV0742; methylisocitrate lyase: VV1529.
6) Succinate <=> Fumarate. Reaction R02164 (VV1030, VV1031, VV1028, VV1029, VV3097, VV3098, VV3099, VV3100), as in step 8 of module M00009.
7) Fumarate <=> (S)-Malate. Reaction R01082 (VV2079), as in step 9 of module M00009.
8) (S)-Malate <=> Oxaloacetate. Reaction R00342 (VV0467), as in step 10 of module M00009.

## Glyoxylate cycle (module M00012, complete in this genome)
1) Acetyl-CoA + Oxaloacetate <=> Citrate. Reaction R00351 (VV1027, VV1530), as in step 1 of module M00009.
2) Citrate => cis-Aconitate. Reaction R01325 (VV2753), as in step 2 of module M00009.
3) cis-Aconitate => Isocitrate. Reaction R01900 (VV2753), as in step 2 of module M00009.
4) Isocitrate => Glyoxylate. Isocitrate <=> Succinate + Glyoxylate (R00479, EC 4.1.3.1). Catalysed by isocitrate/methylisocitrate lyase: VV0742.
5) Acetyl-CoA + Glyoxylate <=> (S)-Malate. (S)-Malate + CoA <=> Acetyl-CoA + H2O + Glyoxylate (R00472, EC 2.3.3.9). Catalysed by malate synthase: VV0741, VVA0459.
6) (S)-Malate <=> Oxaloacetate. Reaction R00342 (VV0467), as in step 10 of module M00009.

## Entner-Doudoroff pathway, glucose-6P => glyceraldehyde-3P + pyruvate (module M00008, complete in this genome)
1) beta-D-Glucose 6-phosphate => D-Glucono-1,5-lactone 6-phosphate. Reaction R02736 (VV1605), as in step 1 of module M00004.
2) D-Glucono-1,5-lactone 6-phosphate => 6-Phospho-D-gluconate. Reaction R02035 (VV1606), as in step 2 of module M00004.
3) 6-Phospho-D-gluconate => 2-Dehydro-3-deoxy-6-phospho-D-gluconate. 6-Phospho-D-gluconate <=> 2-Dehydro-3-deoxy-6-phospho-D-gluconate + H2O (R02036, EC 4.2.1.12). Catalysed by phosphogluconate dehydratase: VV0059.
4) 2-Dehydro-3-deoxy-6-phospho-D-gluconate <=> D-Glyceraldehyde 3-phosphate + Pyruvate (R05605, EC 4.1.2.14). Catalysed by 2-dehydro-3-deoxyphosphogluconate aldolase / (4S)-4-hydroxy-2-oxoglutarate aldolase: VV0062, VV0555, VVA1387, VVA1596.

## Glycine cleavage system (module M00621, complete in this genome)
1) Glycine + Lipoylprotein <=> [Protein]-S8-aminomethyldihydrolipoyllysine + CO2 (R03425, EC 1.4.4.2). Catalysed by glycine cleavage system P protein (glycine dehydrogenase): VVA0691.
2) [Protein]-S8-aminomethyldihydrolipoyllysine + Tetrahydrofolate <=> Dihydrolipoylprotein + 5,10-Methylenetetrahydrofolate + Ammonia (R04125, EC 2.1.2.10). Catalysed by glycine cleavage system T protein (aminomethyltransferase): VVA0696.
3) Dihydrolipoylprotein => Lipoylprotein. Dihydrolipoylprotein + NAD+ <=> Lipoylprotein + NADH + H+ (R03815, EC 1.8.1.4). Catalysed by dihydrolipoyl dehydrogenase: VV2771.
4) From the substrate of step 2: Glycine + Tetrahydrofolate => Ammonia + 5,10-Methylenetetrahydrofolate. Glycine + Tetrahydrofolate + NAD+ <=> 5,10-Methylenetetrahydrofolate + Ammonia + CO2 + NADH + H+ (R01221, EC 1.4.1.27). Catalysed by glycine cleavage system P protein (glycine dehydrogenase): VVA0691; dihydrolipoyl dehydrogenase: VV2771; glycine cleavage system T protein (aminomethyltransferase): VVA0696; glycine cleavage system H protein: VVA0692.

## Serine biosynthesis, glycerate-3P => serine (module M00020, complete in this genome)
1) 3-Phospho-D-glycerate => 3-Phosphonooxypyruvate. 3-Phospho-D-glycerate + NAD+ <=> 3-Phosphonooxypyruvate + NADH + H+ (R01513, EC 1.1.1.95). Catalysed by D-3-phosphoglycerate dehydrogenase / 2-oxoglutarate reductase: VV2851, VVA1466.
2) 3-Phosphonooxypyruvate => O-Phospho-L-serine. O-Phospho-L-serine + 2-Oxoglutarate <=> 3-Phosphonooxypyruvate + L-Glutamate (R04173, EC 2.6.1.52). Catalysed by phosphoserine aminotransferase: VV1451.
3) O-Phospho-L-serine => L-Serine. O-Phospho-L-serine + H2O <=> L-Serine + Orthophosphate (R00582, EC 3.1.3.3). Catalysed by phosphoserine phosphatase: VV2674.

## Cysteine biosynthesis, serine => cysteine (module M00021, complete in this genome)
1) L-Serine => O-Acetyl-L-serine. L-Serine + Acetyl-CoA <=> O-Acetyl-L-serine + CoA (R00586, EC 2.3.1.30). Catalysed by serine O-acetyltransferase: VV3088.
2) O-Acetyl-L-serine + Hydrogen sulfide => L-Cysteine. O-Acetyl-L-serine + Hydrogen sulfide <=> L-Cysteine + Acetate (R00897, EC 2.5.1.47). Catalysed by cysteine synthase: VV0979, VV1133.

## Phosphate acetyltransferase-acetate kinase pathway, acetyl-CoA => acetate (module M00579, complete in this genome)
1) Acetyl-CoA <=> Acetyl phosphate. Acetyl-CoA + Orthophosphate <=> CoA + Acetyl phosphate (R00230, EC 2.3.1.8). Catalysed by phosphate acetyltransferase: VV2134.
2) Acetyl phosphate <=> Acetate. ATP + Acetate <=> ADP + Acetyl phosphate (R00315, EC 2.7.2.1). Catalysed by acetate kinase: VV2133, VVA0658.

## Reductive pentose phosphate cycle (Calvin cycle) (module M00165, partly present)
1) CO2 + D-Ribulose 1,5-bisphosphate => 3-Phospho-D-glycerate. Reaction R00024. No gene is listed for this step.
2) 3-Phospho-D-glycerate <=> 3-Phospho-D-glyceroyl phosphate. Reaction R01512 (VV2858), as in step 3 of module M00002.
3) 3-Phospho-D-glyceroyl phosphate <=> D-Glyceraldehyde 3-phosphate. Reaction R01061 (VV1147, VVA1232), as in step 2 of module M00002.
4) D-Glyceraldehyde 3-phosphate <=> Glycerone phosphate. Reaction R01015 (VV3025), as in step 1 of module M00002.
5) D-Glyceraldehyde 3-phosphate + Glycerone phosphate <=> D-Fructose 1,6-bisphosphate. D-Fructose 1,6-bisphosphate <=> Glycerone phosphate + D-Glyceraldehyde 3-phosphate (R01068, EC 4.1.2.13). Catalysed by fructose-bisphosphate aldolase, class II: VV2857.
6) D-Fructose 1,6-bisphosphate => D-Fructose 6-phosphate. D-Fructose 1,6-bisphosphate + H2O <=> D-Fructose 6-phosphate + Orthophosphate (R00762, EC 3.1.3.11). Catalysed by fructose-1,6-bisphosphatase II: VV3020; fructose-1,6-bisphosphatase I: VV0434.
7) D-Fructose 6-phosphate + D-Glyceraldehyde 3-phosphate <=> D-Erythrose 4-phosphate + D-Xylulose 5-phosphate. Reaction R01067 (VV2862, VVA1102), as in step 8 of module M00004.
8) D-Erythrose 4-phosphate + Glycerone phosphate => Sedoheptulose 1,7-bisphosphate. Sedoheptulose 1,7-bisphosphate <=> Glycerone phosphate + D-Erythrose 4-phosphate (R01829, EC 4.1.2.13). Catalysed by fructose-bisphosphate aldolase, class II: VV2857.
9) From the product of step 7: D-Erythrose 4-phosphate + D-Fructose 6-phosphate <=> Sedoheptulose 7-phosphate + D-Glyceraldehyde 3-phosphate. Reaction R08575 (VVA1101), as in step 7 of module M00004.
10) From the product of step 8: Sedoheptulose 1,7-bisphosphate => Sedoheptulose 7-phosphate. Reaction R01845. No gene is listed for this step.
11) Sedoheptulose 7-phosphate + D-Glyceraldehyde 3-phosphate <=> D-Ribose 5-phosphate + D-Xylulose 5-phosphate. Reaction R01641 (VV2862, VVA1102), as in step 6 of module M00004.
12) D-Ribose 5-phosphate <=> D-Ribulose 5-phosphate. Reaction R01056 (VV2850), as in step 5 of module M00004.
13) From the product of step 11: D-Xylulose 5-phosphate <=> D-Ribulose 5-phosphate. Reaction R01529 (VV2985), as in step 4 of module M00004.
14) D-Ribulose 5-phosphate => D-Ribulose 1,5-bisphosphate. ATP + D-Ribulose 5-phosphate <=> ADP + D-Ribulose 1,5-bisphosphate (R01523, EC 2.7.1.19). Catalysed by phosphoribulokinase: VV3049.

## Photorespiration (module M00532, partly present)
1) D-Ribulose 1,5-bisphosphate => 2-Phosphoglycolate + 3-Phospho-D-glycerate. Reaction R03140. No gene is listed for this step.
2) 2-Phosphoglycolate => Glycolate. Reaction R01334. No gene is listed for this step.
3) Glycolate + Oxygen => Glyoxylate + Hydrogen peroxide. Reaction R00475. No gene is listed for this step.
4) Hydrogen peroxide => Oxygen. 2 Hydrogen peroxide <=> Oxygen + 2 H2O (R00009, EC 1.11.1.6). Catalysed by catalase: VVA0294.
5) From the product of step 3: Glyoxylate + L-Glutamate => 2-Oxoglutarate + Glycine. Glycine + 2-Oxoglutarate <=> Glyoxylate + L-Glutamate (R00372, EC 2.6.1.44). Catalysed by alanine-glyoxylate transaminase / serine-glyoxylate transaminase / serine-pyruvate transaminase: VV2958.
Alternative to step 5: Glyoxylate => Glycine. L-Alanine + Glyoxylate <=> Pyruvate + Glycine (R00369, EC 2.6.1.44). Catalysed by alanine-glyoxylate transaminase / serine-glyoxylate transaminase / serine-pyruvate transaminase: VV2958.
6) Glycine => L-Serine. 5,10-Methylenetetrahydrofolate + Glycine + H2O <=> Tetrahydrofolate + L-Serine (R00945, EC 2.1.2.1). Catalysed by glycine hydroxymethyltransferase: VV0898, VVA0693.
7) L-Serine + Glyoxylate <=> Hydroxypyruvate + Glycine (R00588, EC 2.6.1.45). Catalysed by alanine-glyoxylate transaminase / serine-glyoxylate transaminase / serine-pyruvate transaminase: VV2958.
8) Hydroxypyruvate => D-Glycerate. D-Glycerate + NAD+ <=> Hydroxypyruvate + NADH + H+ (R01388, EC 1.1.1.29). Catalysed by glycerate dehydrogenase: VV2923.
9) D-Glycerate => 3-Phospho-D-glycerate. Reaction R01514. No gene is listed for this step.
10) From the product of step 7: Glycine => Ammonia. Reaction R01221 (VVA0691, VV2771, VVA0696, VVA0692), as in step 4 of module M00621.

## C4-dicarboxylic acid cycle, phosphoenolpyruvate carboxykinase type (module M00170, partly present)
1) Phosphoenolpyruvate => Oxaloacetate. Orthophosphate + Oxaloacetate <=> H2O + Phosphoenolpyruvate + CO2 (R00345, EC 4.1.1.31). Catalysed by phosphoenolpyruvate carboxylase: VV3004.
2) Oxaloacetate <=> L-Aspartate. Reaction R00355. No gene is listed for this step.
3) L-Aspartate <=> Oxaloacetate. Reaction R00355. No gene is listed for this step.
4) Oxaloacetate => Phosphoenolpyruvate. ATP + Oxaloacetate <=> ADP + Phosphoenolpyruvate + CO2 (R00341, EC 4.1.1.49). Catalysed by phosphoenolpyruvate carboxykinase (ATP): VV0207.

## Further reactions
Acetyl-CoA => Malonyl-CoA. ATP + Acetyl-CoA + HCO3- <=> ADP + Orthophosphate + Malonyl-CoA (R00742, EC 6.4.1.2). Catalysed by acetyl-CoA carboxylase, biotin carboxylase subunit: VV3136; acetyl-CoA carboxylase carboxyl transferase subunit alpha: VV2540; acetyl-CoA carboxylase carboxyl transferase subunit beta: VV2424, VVA1674; acetyl-CoA carboxylase biotin carboxyl carrier protein: VV3135.
3-Hydroxypropionyl-CoA => Propenoyl-CoA. 3-Hydroxypropionyl-CoA <=> Propenoyl-CoA + H2O (R03045, EC 4.2.1.17). Catalysed by 3-hydroxyacyl-CoA dehydrogenase / enoyl-CoA hydratase / 3-hydroxybutyryl-CoA epimerase: VV2440; 3-hydroxyacyl-CoA dehydrogenase / enoyl-CoA hydratase / 3-hydroxybutyryl-CoA epimerase / enoyl-CoA isomerase: VV0029.
Crotonoyl-CoA <=> (S)-3-Hydroxybutanoyl-CoA. (S)-3-Hydroxybutanoyl-CoA <=> Crotonoyl-CoA + H2O (R03026, EC 4.2.1.17). Catalysed by 3-hydroxyacyl-CoA dehydrogenase / enoyl-CoA hydratase / 3-hydroxybutyryl-CoA epimerase: VV2440; 3-hydroxyacyl-CoA dehydrogenase / enoyl-CoA hydratase / 3-hydroxybutyryl-CoA epimerase / enoyl-CoA isomerase: VV0029.
(S)-3-Hydroxybutanoyl-CoA <=> Acetoacetyl-CoA. (S)-3-Hydroxybutanoyl-CoA + NAD+ <=> Acetoacetyl-CoA + NADH + H+ (R01975, EC 1.1.1.35). Catalysed by 3-hydroxyacyl-CoA dehydrogenase / enoyl-CoA hydratase / 3-hydroxybutyryl-CoA epimerase: VV2440; 3-hydroxyacyl-CoA dehydrogenase / enoyl-CoA hydratase / 3-hydroxybutyryl-CoA epimerase / enoyl-CoA isomerase: VV0029.
Acetoacetyl-CoA <=> Acetyl-CoA. 2 Acetyl-CoA <=> CoA + Acetoacetyl-CoA (R00238, EC 2.3.1.9). Catalysed by acetyl-CoA C-acetyltransferase: VVA1043, VVA1210.
Pyruvate => Phosphoenolpyruvate. ATP + Pyruvate + H2O <=> AMP + Phosphoenolpyruvate + Orthophosphate (R00199, EC 2.7.9.2). Catalysed by pyruvate, water dikinase: VVA0514.
Acetoacetyl-CoA <=> (R)-3-Hydroxybutanoyl-CoA. (R)-3-Hydroxybutanoyl-CoA + NADP+ <=> Acetoacetyl-CoA + NADPH + H+ (R01977, EC 1.1.1.36). Catalysed by acetoacetyl-CoA reductase: VVA1211.
D-Fructose 6-phosphate => D-Fructose 1,6-bisphosphate. ATP + D-Fructose 6-phosphate <=> ADP + D-Fructose 1,6-bisphosphate (R00756, EC 2.7.1.11). Catalysed by 6-phosphofructokinase 1: VV3110.
(S)-Malate <=> Pyruvate. (S)-Malate + NAD+ <=> Pyruvate + CO2 + NADH + H+ (R00214, EC 1.1.1.38). Catalysed by malate dehydrogenase (oxaloacetate-decarboxylating): VV1464, VV2242.
Acetate => Acetyl-CoA. ATP + Acetate + CoA <=> AMP + Diphosphate + Acetyl-CoA (R00235, EC 6.2.1.1). Catalysed by acetyl-CoA synthetase: VV3133.
Formate + Tetrahydrofolate => 10-Formyltetrahydrofolate. Tetrahydrofolate + Formate + ATP <=> ADP + Orthophosphate + 10-Formyltetrahydrofolate (R00943, EC 6.3.4.3). Catalysed by formate--tetrahydrofolate ligase: VVA0722.
10-Formyltetrahydrofolate => 5,10-Methenyltetrahydrofolate. 5,10-Methenyltetrahydrofolate + H2O <=> 10-Formyltetrahydrofolate + H+ (R01655, EC 3.5.4.9). Catalysed by methylenetetrahydrofolate dehydrogenase (NADP+) / methenyltetrahydrofolate cyclohydrolase: VV2391.
5,10-Methenyltetrahydrofolate => 5,10-Methylenetetrahydrofolate. 5,10-Methylenetetrahydrofolate + NADP+ <=> 5,10-Methenyltetrahydrofolate + NADPH (R01220, EC 1.5.1.5). Catalysed by methylenetetrahydrofolate dehydrogenase (NADP+) / methenyltetrahydrofolate cyclohydrolase: VV2391.
5,10-Methylenetetrahydrofolate => 5-Methyltetrahydrofolate. 5-Methyltetrahydrofolate + NAD+ <=> 5,10-Methylenetetrahydrofolate + NADH + H+ (R07168, EC 1.5.1.54). Catalysed by methylenetetrahydrofolate reductase (NADH): VV3006.
3-Oxopropanoate => Acetyl-CoA. 3-Oxopropanoate + CoA + NAD+ <=> Acetyl-CoA + CO2 + NADH + H+ (R00705, EC 1.2.1.18, 1.2.1.27). Catalysed by malonate-semialdehyde dehydrogenase (acetylating) / methylmalonate-semialdehyde dehydrogenase: VVA1042.
3-Oxopropanoate => Acetyl-CoA. 3-Oxopropanoate + CoA + NADP+ <=> Acetyl-CoA + CO2 + NADPH + H+ (R00706, EC 1.2.1.18). Catalysed by malonate-semialdehyde dehydrogenase (acetylating) / methylmalonate-semialdehyde dehydrogenase: VVA1042.
2-Dehydro-3-deoxy-D-gluconate => 2-Dehydro-3-deoxy-6-phospho-D-gluconate. ATP + 2-Dehydro-3-deoxy-D-gluconate <=> ADP + 2-Dehydro-3-deoxy-6-phospho-D-gluconate (R01541, EC 2.7.1.45). Catalysed by 2-dehydro-3-deoxygluconokinase: VV0554, VVA1388, VVA1595.
(S)-Malate <=> Pyruvate + CO2. (S)-Malate + NADP+ <=> Pyruvate + CO2 + NADPH + H+ (R00216, EC 1.1.1.40). Catalysed by malate dehydrogenase (oxaloacetate-decarboxylating)(NADP+): VV3010.
D-Ribose 5-phosphate <=> 5-Phospho-alpha-D-ribose 1-diphosphate. ATP + D-Ribose 5-phosphate <=> AMP + 5-Phospho-alpha-D-ribose 1-diphosphate (R01049, EC 2.7.6.1). Catalysed by ribose-phosphate pyrophosphokinase: VV0926.
Pyruvate => Acetyl-CoA. Pyruvate + CoA + NAD+ <=> Acetyl-CoA + CO2 + NADH + H+ (R00209, EC 1.2.1.104). Catalysed by pyruvate dehydrogenase E1 component: VV2773; dihydrolipoyl dehydrogenase: VV2771; pyruvate dehydrogenase E2 component (dihydrolipoyllysine-residue acetyltransferase): VV2772.
Crotonoyl-CoA => Butanoyl-CoA. Butanoyl-CoA + NAD+ <=> Crotonoyl-CoA + NADH + H+ (R01171, EC 1.3.1.44). Catalysed by enoyl-[acyl-carrier protein] reductase / trans-2-enoyl-CoA reductase (NAD+): VV1437, VVA0771.
2-Oxoglutarate => Succinyl-CoA. 2-Oxoglutarate + CoA + NAD+ <=> Succinyl-CoA + CO2 + NADH + H+ (R08549, EC 1.2.1.105). Catalysed by 2-oxoglutarate dehydrogenase E1 component: VV1032; dihydrolipoyl dehydrogenase: VV2771; 2-oxoglutarate dehydrogenase E2 component (dihydrolipoamide succinyltransferase): VV1033.
alpha-D-Glucose 6-phosphate <=> beta-D-Fructose 6-phosphate (R02740, EC 5.3.1.9). Catalysed by glucose-6-phosphate isomerase: VV2975.
L-Serine => Ammonia + Pyruvate. L-Serine <=> Pyruvate + Ammonia (R00220, EC 4.3.1.17, 4.3.1.19). Catalysed by L-serine dehydratase: VV2085, VVA0104, VVA0496; threonine dehydratase: VV3244.
Formate => CO2. Formate + NAD+ <=> H+ + CO2 + NADH (R00519, EC 1.17.1.9). Catalysed by formate dehydrogenase major subunit: VV1700, VVA0200; formate dehydrogenase iron-sulfur subunit: VV1699; formate dehydrogenase subunit gamma: VV1698.
D-Gluconic acid => 6-Phospho-D-gluconate. ATP + D-Gluconic acid <=> ADP + 6-Phospho-D-gluconate (R01737, EC 2.7.1.12). Catalysed by gluconokinase: VV0060.
Formaldehyde => Formate. S-Formylglutathione + H2O <=> Formate + Glutathione (R00527, EC 3.1.2.12). Catalysed by S-formylglutathione hydrolase: VV0840.
Formaldehyde => Formate. S-(Hydroxymethyl)glutathione + NAD+ <=> S-Formylglutathione + NADH + H+ (R06983, EC 1.1.1.284). Catalysed by S-(hydroxymethyl)glutathione dehydrogenase / alcohol dehydrogenase: VV0841.

## Modules complete in this genome
Serine biosynthesis, glycerate-3P => serine (M00020)
Cysteine biosynthesis, serine => cysteine (M00021)
Citrate cycle, first carbon oxidation, oxaloacetate => 2-oxoglutarate (M00010)
Citrate cycle, second carbon oxidation, 2-oxoglutarate => oxaloacetate (M00011)
Glyoxylate cycle (M00012)
Glycolysis, core module involving three-carbon compounds (M00002)
Pentose phosphate pathway (Pentose phosphate cycle) (M00004)
PRPP biosynthesis, ribose-5P => PRPP (M00005)
Pentose phosphate pathway, oxidative phase, glucose-6P => ribulose-5P (M00006)
Pentose phosphate pathway, non-oxidative phase, fructose-6P => ribose-5P (M00007)
Entner-Doudoroff pathway, glucose-6P => glyceraldehyde-3P + pyruvate (M00008)
Citrate cycle (TCA cycle, Krebs cycle) (M00009)
Glycine cleavage system (M00621)
Phosphate acetyltransferase-acetate kinase pathway, acetyl-CoA => acetate (M00579)
CAM (Crassulacean acid metabolism), dark (M00168)
Pyruvate oxidation, pyruvate => acetyl-CoA (M00307)
Methylcitrate cycle (M00982)
